Butanoate metabolism in Yarrowia lipolytica
Subsystem of v4.1.2 (Halion1/dFBA-Y.lipo), a genome-scale metabolic model of Yarrowia lipolytica. It holds 9 reactions and 8 genes.

- 2-oxobutanoate + H+ + pyruvate → (S)-2-acetyl-2-hydroxybutanoate + CO2 in the mitochondrion. 2-aceto-2-hydroxybutanoate synthase (EC 2.2.1.6), encoded by YALI0C00253g or (YALI0C09636g and YALI0C00253g). PMID 8972574. KEGG R08648. Reaction included due to orthology and bidirectional BLAST with S. cerevisiae gene, added by getModelFromHomology, manual curated grRules
- H+ + 2 pyruvate → 2-acetyllactic acid + CO2 in the mitochondrion. acetolactate synthase (EC 2.2.1.6), encoded by YALI0C00253g or (YALI0C09636g and YALI0C00253g). PMID 8972574. KEGG R00006. Reaction included due to orthology and bidirectional BLAST with S. cerevisiae gene, added by getModelFromHomology, manual curated grRules
- 2 acetyl-CoA → acetoacetyl-CoA + CoA in the cytoplasm. acetyl-CoA C-acetyltransferase (EC 2.3.1.9), encoded by YALI0B08536g or YALI0E11099g.
- acetoacetyl-CoA + acetyl-CoA + H2O → 3-hydroxy-3-methylglutaryl-CoA + CoA + H+ in the cytoplasm. hydroxymethylglutaryl CoA synthase (EC 2.3.3.10), encoded by YALI0F30481g. KEGG R01978. Reaction included due to orthology and bidirectional BLAST with S. cerevisiae gene, added by getModelFromHomology
- 2 acetyl-CoA → acetoacetyl-CoA + CoA in the mitochondrion. acetyl-CoA C-acetyltransferase (EC 2.3.1.9), encoded by YALI0B08536g or YALI0E11099g.
- acetoacetyl-CoA + acetyl-CoA + H2O → 3-hydroxy-3-methylglutaryl-CoA + CoA + H+ in the mitochondrion. hydroxymethylglutaryl CoA synthase (EC 2.3.3.10), encoded by YALI0F30481g. KEGG R01978. Reaction included due to orthology and bidirectional BLAST with S. cerevisiae gene, added by getModelFromHomology
- 2-oxoglutarate + gamma-aminobutyrate → L-glutamate + succinic semialdehyde in the cytoplasm. 4-aminobutyrate transaminase (EC 2.6.1.19), encoded by YALI0E18238g. PMID 10590462. KEGG R01648. Reaction included due to bidirectional BLAST with S. cerevisiae gene, added by getModelFromHomology
- H+ + L-glutamate → CO2 + gamma-aminobutyrate in the cytoplasm. glutamate decarboxylase (EC 4.1.1.15), encoded by YALI0F08415g. PMID 11031268. KEGG R00261. Reaction included due to orthology and bidirectional BLAST with S. cerevisiae gene, added by getModelFromHomology
- H2O + NADP(+) + succinic semialdehyde → 2 H+ + NADPH + succinate in the cytoplasm. succinate-semialdehyde dehydrogenase (NADP) (EC 1.2.1.16), encoded by YALI0F26191g. PMID 11031268. KEGG R00714. Reaction included due to bidirectional BLAST with S. cerevisiae gene, added by getModelFromHomology

Genes: YALI0C00253g, YALI0C09636g, YALI0E18238g, YALI0B08536g, YALI0E11099g, YALI0F08415g, YALI0F30481g, YALI0F26191g